One subsystem of AGORA2 Escherichia coli EC1849, a genome-scale metabolic model of Escherichia coli EC1849, version 2.01: 8 reactions and 7 genes.

reaction | equation | compartment | EC | gene rule | PMID
(S)-3-Hydroxybutanoyl-coa[c] 3-epimerase | (S)-3-hydroxybutanoyl-CoA(4-) ⇌ (R)-3-hydroxybutanoyl-CoA(4-) | cytosol | 5.1.2.3 | (BD85_RS03105 or BD85_RS10900) or (BD85_RS03105 or BD85_RS10900) | -
Acetyl-CoA:acetoacetyl-CoA transferase, reversible | Acetoacetyl-CoA + Acetate ⇌ Acetoacetate + Acetyl-CoA | cytosol | 2.8.3.8 | BD85_RS14910 and BD85_RS14910 | -
Acetyl-CoA:butyrate-CoA transferase, reversible | Acetate + Butanoyl-CoA ⇌ Acetyl-CoA + Butyrate | cytosol | 2.8.3.8 | BD85_RS14910 and BD85_RS14910 | -
glutaryl-CoA dehydrogenase | Flavin adenine dinucleotide oxidized + glutaryl-CoA(5-) + proton → crotonoyl-CoA(4-) + Carbon dioxide + Flavin adenine dinucleotide reduced | cytosol | 1.3.8.6 | - | -
acyl-CoA dehydrogenase (butanoyl-CoA) | crotonoyl-CoA(4-) + proton + Nicotinamide adenine dinucleotide - reduced ⇌ Butanoyl-CoA + Nicotinamide adenine dinucleotide | cytosol | 1.3.8.1 | BD85_RS23720 | -
malate decarboxylating oxidoreductase (decarboxylating) | D-Malate + Nicotinamide adenine dinucleotide → Carbon dioxide + Nicotinamide adenine dinucleotide - reduced + Pyruvate | cytosol | 1.1.1.83 | BD85_RS14380 and BD85_RS14380 | -
succinate-semialdehyde dehydrogenase (NAD), reversible | Water + Nicotinamide adenine dinucleotide + Succinic semialdehyde ⇌ 2 proton + Nicotinamide adenine dinucleotide - reduced + Succinate | cytosol | 1.2.1.16, 1.2.1.24 | BD85_RS15950 | -
succinate-semialdehyde dehydrogenase (NADP), reversible | Water + Nicotinamide adenine dinucleotide phosphate + Succinic semialdehyde ⇌ 2 proton + Nicotinamide adenine dinucleotide phosphate - reduced + Succinate | cytosol | 1.2.1.16 | BD85_RS09245 | -

Genes: BD85_RS03105, BD85_RS10900, BD85_RS14910, BD85_RS23720, BD85_RS14380, BD85_RS15950, BD85_RS09245

Subsystem: Butanoate metabolism